412418.11 (emmamglass/PATHGENN): Drug metabolism - other enzymes
Organism: Borrelia recurrentis A1
8 reactions and 10 genes.
The model file names no subsystems; reactions are grouped by the subsystem or pathway that their identifiers have in BiGG, VMH, KEGG or MetaCyc, so a group may be only a fragment of its pathway.
The model names genes by KEGG entries, such as bre:BRE_422. These are probably homologs, not this organism's own genes.

1. 6-Methylthiopurine 5'-Monophosphate Ribonucleotide:Diphosphate Phospho-D-Ribosyltransferase, EC 2.4.2.8
   PRPP + 6-Methylmercaptopurine <-> 6-Methylthioinosine-5'-monophosphate + PPi + H+  (cytosol)
   Genes: bre:BRE_422

2. 6-Thioinosine 5'-Monophosphate:Diphosphate Phospho-D-Ribosyltransferase, EC 2.4.2.8
   Mercaptopurine + PRPP <-> 6-Thioinosine 5'-monophosphate + PPi + H+  (cytosol)
   Genes: bre:BRE_422

3. 6-thioinosine 5'-monophosphate:NAD+ oxidoreductase, EC 1.1.1.205
   H2O + NAD + 6-Thioinosine 5'-monophosphate <-> 6-Thioxanthine 5'-monophosphate + NADH + H+  (cytosol)
   Genes: bdu:BDU_1143 or egv:EGCR1_12365 or bre:BRE_1109 or bcw:Q7M_1368

4. 6-Thioxanthine 5'-Monophosphate:L-Glutamine Amido-Ligase (Amp-Forming), EC 6.3.5.2
   H2O + ATP + L-Glutamine + 6-Thioxanthine 5'-monophosphate <-> 6-Thioguanosine monophosphate + PPi + AMP + L-Glutamate + 3 H+  (cytosol)
   Genes: bre:BRE_1108 or bdu:BDU_1142

5. 6-Thioguanosine Monophosphate:Diphosphate Phospho-D-Ribosyltransferase, EC 2.4.2.8
   Thioguanine + PRPP <-> 6-Thioguanosine monophosphate + PPi + H+  (cytosol)
   Genes: bre:BRE_422

6. ATP:5-fluorodeoxyuridine 5'-phosphotransferase, EC 2.7.1.21
   Floxuridine + ATP <-> 5-Fluorodeoxyuridine monophosphate + ADP + H+  (cytosol)
   Genes: bre:BRE_801

7. ATP:5-fluorouridine 5'-phosphotransferase, EC 2.7.1.48
   5-Fluorouridine + ATP <-> 5-Fluorouridine monophosphate + ADP + H+  (cytosol)
   Genes: bdu:BDU_21

8. 5'-deoxy-5-fluorocytidine aminohydrolase, EC 3.5.4.5
   5'-Deoxy-5-fluorocytidine + H2O + H+ <-> Doxifluridine + NH3  (cytosol)
   Genes: bdu:BDU_621